Starch and sucrose metabolism in Weissella cibaria KACC 11862
Subsystem of AGORA 1.03 Weissella cibaria KACC 11862, a genome-scale metabolic model of Weissella cibaria KACC 11862. It holds 10 reactions and 5 genes.

- cellobiose + H2O → 2 D-glucose in the cytosol. 1,4-beta-D-Glucan glucohydrolase (EC 3.2.1.21, 3.2.1.74), encoded by g.28337.CDS.1076.
- H2O + alpha-Methyl-D-glucoside ⇌ D-glucose + methanol in the cytosol. beta-glucosidase (methyl-alpha-D-glucoside), encoded by g.28337.CDS.1076.
- H2O + beta-Methylglucoside ⇌ D-glucose + methanol in the cytosol. beta-glucosidase, encoded by g.28337.CDS.1076.
- Maltose + phosphate ⇌ beta D-Glucose 1-phosphate + D-glucose in the cytosol. Maltose phosphorylase, encoded by g.28337.CDS.187 and g.28337.CDS.187.
- phosphate + Trehalose ⇌ beta D-Glucose 1-phosphate + D-glucose in the cytosol. alpha,alpha-Trehalose:orthophosphate beta-D-glucosyltransferase, encoded by g.28337.CDS.187 and g.28337.CDS.187.
- cellobiose + H2O ⇌ 2 beta D-glucose in the cytosol. 1,4-beta-D-Glucan glucohydrolase, reversible, encoded by g.28337.CDS.1076.
- H2O + Sucrose 6-phosphate → D-Fructose + D-Glucose 6-phosphate in the cytosol. beta-fructofuranosidase (EC 3.2.1.26), encoded by g.28337.CDS.1080.
- ADP alpha-D-glucoside(2-) → ADP + Glycogen + H+ in the cytosol. glycogen synthase (ADPGlc) (EC 2.4.1.21), encoded by g.28337.CDS.1388.
- Glycogen + phosphate → D-Glucose 1-phosphate in the cytosol. glycogen phosphorylase, encoded by g.28337.CDS.1352.
- H2O + Maltose 6-phosphate → D-Glucose 6-phosphate + D-glucose in the cytosol. maltose-6-phosphate hydrolase, no gene assigned.

Genes: g.28337.CDS.1076, g.28337.CDS.1080, g.28337.CDS.1352, g.28337.CDS.1388, g.28337.CDS.187